bin42.fa_assembly.RAST.mdl (vicru93/Community-scale-metabolic-modelling-in-AD): cyanophycin metabolism
Organism: an organism or community that the file does not name
3 reactions and 1 gene.
The model file names no subsystems; reactions are grouped by the subsystem or pathway that their identifiers have in BiGG, VMH, KEGG or MetaCyc, so a group may be only a fragment of its pathway.

reaction | equation | compartment | EC | gene rule | PMID
[c0] | ATP + L-Aspartate + [L-4-(L-arginin-2-N-yl)aspartate]3 → ADP + Phosphate + H+ + cyanophycin primer-L-aspartate | cytosol | 6.3.2.29 | bin42.fa_assembly.RAST.CDS.325 | -
[c0] | ATP + L-Arginine + cyanophycin primer-L-aspartate ⇌ ADP + Phosphate + [L-4-(L-arginin-2-N-yl)aspartic acid]n | cytosol | 6.3.2.30 | bin42.fa_assembly.RAST.CDS.325 | -
CphA (ambiguous) | ATP + L-Aspartate + [L-4-(L-arginin-2-N-yl)aspartic acid]n ⇌ ADP + Phosphate + Cyanophycin-aspartate | cytosol | 6.3.2.29 | bin42.fa_assembly.RAST.CDS.325 | -